# Cardiolipin Biosynthesis CL(i-15:0/i-21:0/22:0/i-24:0) (PW617483)

Organism: Bos taurus
Category: Metabolic
Propagated by homology from PW510149

## Summary
Cardiolipin (CL) is an important component of the inner mitochondrial membrane where it constitutes about 20% of the total lipid composition. It is essential for the optimal function of numerous enzymes that are involved in mitochondrial energy metabolism (Wikipedia). Cardiolipin biosynthesis occurs mainly in the mitochondria, but there also exists an alternative synthesis route for CDP-diacylglycerol that takes place in the endoplasmic reticulum. This second route may supplement this pathway. All membrane-localized enzymes are coloured dark green in the image. First, dihydroxyacetone phosphate (or glycerone phosphate) from glycolysis is used by the cytosolic enzyme glycerol-3-phosphate dehydrogenase [NAD(+)] to synthesize sn-glycerol 3-phosphate. Second, the mitochondrial outer membrane enzyme glycerol-3-phosphate acyltransferase esterifies an acyl-group to the sn-1 position of sn-glycerol 3-phosphate to form 1-acyl-sn-glycerol 3-phosphate (lysophosphatidic acid or LPA). Third, the enzyme 1-acyl-sn-glycerol-3-phosphate acyltransferase converts LPA into phosphatidic acid (PA or 1,2-diacyl-sn-glycerol 3-phosphate) by esterifying an acyl-group to the sn-2 position of the glycerol backbone. PA is then transferred to the inner mitochondrial membrane to continue cardiolipin synthesis. Fourth, magnesium-dependent phosphatidate cytidylyltransferase catalyzes the conversion of PA into CDP-diacylglycerol. Fifth, CDP-diacylglycerol--glycerol-3-phosphate 3-phosphatidyltransferase synthesizes phosphatidylglycerophosphate (PGP). Sixth, phosphatidylglycerophosphatase and protein-tyrosine phosphatase dephosphorylates PGP to form phosphatidylglycerol (PG). Last, cardiolipin synthase catalyzes the synthesis of cardiolipin by transferring a phosphatidyl group from a second CDP-diacylglycerol to PG. It requires a divalent metal cation cofactor.

## Proteins
Glycerol-3-phosphate dehydrogenase [NAD(+)], cytoplasmic (GPD1, Q5EA88); Glycerol-3-phosphate dehydrogenase [NAD(+)], cytoplasmic (GPD1, Q2HJE6); Phosphatidate cytidylyltransferase 2 (CDS2, A0JNC1); CDP-diacylglycerol--glycerol-3-phosphate 3-phosphatidyltransferase, mitochondrial (PGS1, Q2KJ28); Glycerol-3-phosphate acyltransferase; 1-Acyl-sn-glycerol-3-phosphate acyltransferase epsilon; Phosphatidylglycerophosphatase and protein-tyrosine phosphatase 1; Cardiolipin synthase

## Genes in the diagram
GPAM, AGPAT4, PTPMT1, CRLS1

## Metabolites
CDP-DG(i-15:0/i-21:0); Coenzyme A; Cytidine monophosphate; Cytidine triphosphate; Dihydroxyacetone phosphate; Glycerol 3-phosphate; Hydrogen Ion; Isoheneicosanoyl-CoA; Isopentadecanoyl-CoA; LysoPA(i-15:0/0:0); NAD; NADH; PG(16:0/16:0); Phosphate; Pyrophosphate; Water

## Reactions among these elements
1. Dihydroxyacetone phosphate + NADH => Glycerol 3-phosphate + NAD; enzyme: Glycerol-3-phosphate dehydrogenase [NAD(+)], cytoplasmic (GPD1)
2. Isopentadecanoyl-CoA + Glycerol 3-phosphate => Coenzyme A + LysoPA(i-15:0/0:0); enzyme: Glycerol-3-phosphate acyltransferase